One subsystem of AGORA2 Klebsiella pneumoniae subsp pneumoniae KPNIH14, a genome-scale metabolic model of Klebsiella pneumoniae subsp pneumoniae KPNIH14, version 2.01: 22 reactions and 22 genes.
Reactions are grouped by the subsystem they have in other AGORA2 strains.

reaction | equation | compartment | EC | gene rule | PMID
oxidoreductase | 2-Octaprenyl-3-methyl-6-methoxy-1,4-benzoquinone + NADPH + O2 → H2O + NADP+ + 2-Octaprenyl-3-methyl-5-hydroxy-6-methoxy-1,4-benzoquinone | cytoplasm | 1.14.13.- | KPNIH14_RS22190 or WP_002894733.1 | -
3-demethylubiquinone-9 3-o-methyltransferase | S-Adenosyl-L-methionine + 2-Octaprenyl-3-methyl-5-hydroxy-6-methoxy-1,4-benzoquinone ⇌ S-Adenosyl-L-homocysteine + Ubiquinone-8 | cytoplasm | 2.1.1.64 | KPNIH14_RS17950 | -
Chorismate pyruvate lyase | chorismate → 4-hydroxybenzoate + Pyruvate | cytoplasm | 4.1.3.40 | KPNIH14_RS12235 or WP_002884807.1 | -
Hydroxybenzoate octaprenyltransferase | 4-hydroxybenzoate + all-trans-Octaprenyl diphosphate → 3-Octaprenyl-4-hydroxybenzoate + Diphosphate | cytoplasm | 2.5.1.39 | KPNIH14_RS12240 | -
Octaprenyl-hydroxybenzoate decarboxylase | 3-Octaprenyl-4-hydroxybenzoate + H+ → 2-Octaprenylphenol + CO2 | cytoplasm | 4.1.1.- | KPNIH14_RS06640 or KPNIH14_RS25130 or KPNIH14_RS17660 | -
R04987 | 2-Octaprenylphenol + H+ + NADPH + O2 → 2-Octaprenyl-6-hydroxyphenol + H2O + NADP+ | cytoplasm | 1.14.13.- | KPNIH14_RS06670 | -
2-octaprenyl-6-hydroxyphenol methylase | 2-Octaprenyl-6-hydroxyphenol + S-Adenosyl-L-methionine → 2-Octaprenyl-6-methoxyphenol + S-Adenosyl-L-homocysteine + H+ | cytoplasm | 2.1.1.222, 2.1.1.64 | KPNIH14_RS17950 | -
2-octaprenyl-6-methoxyphenol hydroxylase | 2-Octaprenyl-6-methoxyphenol + O2 → 2-Octaprenyl-6-methoxy-1,4-benzoquinone + H2O | cytoplasm | 1.14.13.- | KPNIH14_RS19900 | -
2-octaprenyl-6-methoxyphenol hydroxylase (anaerobic) | 2-Octaprenyl-6-methoxyphenol + 2 ATP + 3 H2O + NAD+ → 2-Octaprenyl-6-methoxy-1,4-benzoquinol + 2 ADP + 3 H+ + NADH + 2 phosphate | cytoplasm | 1.14.13.- | - | -
2-Octaprenyl-6-methoxy-benzoquinol methylase | 2-Octaprenyl-6-methoxy-1,4-benzoquinol + S-Adenosyl-L-methionine → 2-Octaprenyl-3-methyl-6-methoxy- 1,4-benzoquinol + S-Adenosyl-L-homocysteine + H+ | cytoplasm | 2.1.1.201 | - | -
2-Octaprenyl-3-methyl-6-methoxy-1,4-benzoquinol hydroxylase (anaerobic) | 2-Octaprenyl-3-methyl-6-methoxy- 1,4-benzoquinol + 2 ATP + 3 H2O + NAD+ → 2-Octaprenyl-3-methyl-5-hydroxy-6-methoxy-1,4-benzoquinol + 2 ADP + 3 H+ + NADH + 2 phosphate | cytoplasm | 1.14.13.- | - | -
3-Dimethylubiquinonol 3-methyltransferase | 2-Octaprenyl-3-methyl-5-hydroxy-6-methoxy-1,4-benzoquinol + S-Adenosyl-L-methionine → S-Adenosyl-L-homocysteine + H+ + Ubiquinol-8 | cytoplasm | 2.1.1.64 | - | -
2-Octaprenylphenol hydroxylase (anaerobic) | 2-Octaprenylphenol + 2 ATP + 3 H2O + NAD+ → 2-Octaprenyl-6-hydroxyphenol + 2 ADP + 3 H+ + NADH + 2 phosphate | cytoplasm | - | - | -
isochorismate synthase | chorismate ⇌ Isochorismate | cytoplasm | 5.4.99.6 | WP_004151108.1 or KPNIH14_RS17845 or KPNIH14_RS22575 or KPNIH14_RS17845 or WP_002893882.1 or KPNIH14_RS17845 or WP_002893882.1 | -
2-succinyl-5-enolpyruvyl-6-hydroxy-3-cyclohexene-1-carboxylic-acid synthase | 2-Oxoglutarate + H+ + Isochorismate → 2-Succinyl-5-enolpyruvyl-6-hydroxy-3-cyclohexene-1-carboxylate + CO2 | cytoplasm | 2.2.1.9 | KPNIH14_RS17850 | -
2-succinyl-6-hydroxy-2,4-cyclohexadiene-1-carboxylate synthase | 2-Succinyl-5-enolpyruvyl-6-hydroxy-3-cyclohexene-1-carboxylate → 2-Succinyl-6-hydroxy-2,4-cyclohexadiene-1-carboxylate + Pyruvate | cytoplasm | 4.2.99.20 | KPNIH14_RS17855 or WP_002913100.1 | -
O-succinylbenzoate-CoA synthase | 2-Succinyl-6-hydroxy-2,4-cyclohexadiene-1-carboxylate → H2O + o-Succinylbenzoate | cytoplasm | 4.2.1.- | KPNIH14_RS17865 or WP_004151109.1 | -
o-succinylbenzoate-CoA ligase | ATP + CoA + o-Succinylbenzoate → AMP + Diphosphate + O-Succinylbenzoyl-CoA | cytoplasm | 6.2.1.26 | KPNIH14_RS17870 | -
1,4-dihydroxy-2-naphthoyl-CoA synthase | H+ + O-Succinylbenzoyl-CoA → 1,4-Dihydroxy-2-naphthoyl-CoA + H2O | cytoplasm | - | KPNIH14_RS17860 | -
naphthoate synthase | O-Succinylbenzoyl-CoA → CoA + 1,4-Dihydroxy-2-naphthoate | cytoplasm | 4.1.3.36 | KPNIH14_RS17860 | -
1,4-dihydroxy-2-naphthoate octaprenyltransferase | 1,4-Dihydroxy-2-naphthoate + H+ + all-trans-Octaprenyl diphosphate → 2-Demethylmenaquinol 8 + CO2 + Diphosphate | cytoplasm | 2.5.1.74 | - | -
S-adenosylmethione:2-demthylmenaquinole methyltransferase (menaquinone 8) | 2-Demethylmenaquinol 8 + S-Adenosyl-L-methionine → S-Adenosyl-L-homocysteine + H+ + Menaquinol 8 | cytoplasm | 2.1.1.163 | - | -

Subsystem: Ubiquinone and other terpenoid-quinone biosynthesis